leukotriene biosynthesis in an organism or community that the file does not name
Subsystem of Mergem of CHO translated to metanetx (mergem v1.1.0) (natJimenez/eukaryo_methods), a genome-scale metabolic model of an organism or community that the file does not name. It holds 6 reactions and 9 genes.

1. arachidonate 5-lipoxygenase
   arachidonate + dioxygen → (5S)-HpETE  (cytosol)
   Genes: gp_EGV__NINE____THREE____EIGHT____ZERO____ONE______FOUR____SIX______ONE__

2. arachidonate 5-lipoxygenase
   (5S)-HpETE → leukotriene A4 + H2O  (cytosol)
   Genes: gp_EGV__NINE____THREE____EIGHT____ZERO____ONE______FOUR____SIX______ONE__

3. leukotriene A-4 hydrolase
   leukotriene A4 + H2O → leukotriene B4  (cytosol)
   Genes: gp_EGW__ZERO____EIGHT____THREE____EIGHT____ONE______FOUR____SIX______ONE__ or gp_EGW__ZERO____TWO____ONE____SEVEN____FIVE______FOUR____SIX______ONE__ or gp_EGV__NINE____FIVE____THREE____ONE____THREE______FOUR____SIX______ONE__

4. leukotriene-C4 synthase
   leukotriene A4 + glutathione → leukotriene C4  (cytosol)
   Genes: gp_EGV__NINE____TWO____NINE____TWO____FOUR______FOUR____SIX______ONE__

5. leukotriene-C4 γ-glutamyl transferase
   leukotriene C4 + a proteinogenic amino acid → an α-(γ-L-glutamyl)-L-amino acid + leukotriene D4  (cytosol)
   Genes: gp_EGW__ONE____TWO____ONE____FOUR____EIGHT______FOUR____SIX______ONE__ or gp_EGW__ONE____TWO____ONE____FOUR____NINE______FOUR____SIX______ONE__ or gp_EGW__ZERO____TWO____SEVEN____SIX____THREE______FOUR____SIX______ONE__

6. LTD4 dipeptidase
   leukotriene D4 + H2O → glycine + leukotriene E4  (cytosol)
   Genes: gp_EGV__NINE____FOUR____ZERO____FIVE____NINE______FOUR____SIX______ONE__